Tyrosine metabolism in Fusobacterium nucleatum subsp polymorphum F0401
Subsystem of AGORA2 Fusobacterium nucleatum subsp polymorphum F0401, a genome-scale metabolic model of Fusobacterium nucleatum subsp polymorphum F0401, version 2.01. It holds 8 reactions and 12 genes.

1. 2-iminoacetate synthase
   S-Adenosyl-L-methionine + NADPH + L-tyrosine <-> 5-Deoxyadenosine + H+ + Iminoglycine + L-methionine + NADP+ + p-Cresol  (cytosol)
   Genes: 693991.3.1036.peg

2. 3, 4-Dihydroxyphenylethyleneglycol:NAD+ Oxidoreductase, EC 1.1.1.1
   3,4-Dihydroxymandelaldehyde + H+ + NADH <-> 3,4-Dihydroxyphenylethyleneglycol + NAD+  (cytosol)
   Genes: HMPREF9369_RS03685

3. 3-Maleylpyruvate cis-trans-isomerase
   Maleylpyruvate <-> 3-Fumarylpyruvate  (cytosol)
   Genes: WP_005907162.1 or WP_005910935.1

4. ATP:[protein]-L-tyrosine O-phosphotransferase (receptor-type)
   ATP + H+ + Protein tyrosine <-> Protein Tyrosine Phosphate + ADP  (cytosol)
   Genes: WP_008700541.1 or WP_008702487.1 or WP_005909638.1

5. Catechol O-Methyltransferase, EC 2.1.1.6
   S-Adenosyl-L-methionine + Tyramine -> N-methyltyraminium + S-Adenosyl-L-homocysteine + H+  (cytosol)
   Genes: HMPREF9369_RS06635

6. L-Tyrosine ammonia-lyase
   L-tyrosine <-> trans-4-coumarate + Ammonium  (cytosol)
   Genes: WP_008700283.1

7. L tyrosine phenol lyase deaminating pyruvate forming, EC 4.1.99.19
   H2O + L-tyrosine -> Ammonium + Phenol + Pyruvate  (cytosol)
   Genes: WP_005910458.1

8. Tyrosine Transaminase, EC 2.6.1.1, 2.6.1.5, 2.6.1.57, 2.6.1.9
   2-Oxoglutarate + L-tyrosine <-> 3-(4-hydroxyphenyl)pyruvate + L-glutamate  (cytosol)
   Genes: 693991.3.1990_21.peg or 693991.3.486_16_21.peg or 693991.3.486_16_21.peg

Genes: 693991.3.1036.peg, HMPREF9369_RS03685, WP_005907162.1, WP_005910935.1, WP_008700541.1, WP_008702487.1, WP_005909638.1, HMPREF9369_RS06635, WP_008700283.1, WP_005910458.1, 693991.3.1990_21.peg, 693991.3.486_16_21.peg